A KEGG organism pathway
Organism: Microbacterium sp. Clip185 (Prokaryotes > Bacteria > Actinomycetota > Microbacterium)
Derived from the reference map by orthology, which does not show that the pathway is active here.
Only part of this genome's gene assignments is listed here.

Reaction sequence 1
1. Pyruvate + Thiamin diphosphate => 2-(alpha-Hydroxyethyl)thiamine diphosphate. Pyruvate + Thiamin diphosphate <=> 2-(alpha-Hydroxyethyl)thiamine diphosphate + CO2 (R00014, EC 1.2.4.1). Catalysed by pyruvate dehydrogenase E1 component: aceE (PQV94_06990).
2. 2-(alpha-Hydroxyethyl)thiamine diphosphate + Enzyme N6-(lipoyl)lysine <=> [Dihydrolipoyllysine-residue acetyltransferase] S-acetyldihydrolipoyllysine + Thiamin diphosphate (R03270, EC 1.2.4.1). Catalysed by pyruvate dehydrogenase E1 component: aceE.
3. [Dihydrolipoyllysine-residue acetyltransferase] S-acetyldihydrolipoyllysine <=> Acetyl-CoA + Enzyme N6-(dihydrolipoyl)lysine. Acetyl-CoA + Enzyme N6-(dihydrolipoyl)lysine <=> CoA + [Dihydrolipoyllysine-residue acetyltransferase] S-acetyldihydrolipoyllysine (R02569, EC 2.3.1.12). Catalysed by pyruvate dehydrogenase E2 component (dihydrolipoyllysine-residue acetyltransferase): sucB (PQV94_07155).
Alternative to steps 1-3: Pyruvate => Acetyl-CoA. Pyruvate + CoA + NAD+ <=> Acetyl-CoA + CO2 + NADH + H+ (R00209, EC 1.2.1.104). Catalysed by pyruvate dehydrogenase E1 component: aceE; dihydrolipoyl dehydrogenase: lpdA (PQV94_06115), lpdA (PQV94_07160); pyruvate dehydrogenase E2 component (dihydrolipoyllysine-residue acetyltransferase): sucB.
4. Enzyme N6-(dihydrolipoyl)lysine <=> Enzyme N6-(lipoyl)lysine. Enzyme N6-(dihydrolipoyl)lysine + NAD+ <=> Enzyme N6-(lipoyl)lysine + NADH + H+ (R07618, EC 1.8.1.4). Catalysed by dihydrolipoyl dehydrogenase: lpdA.

Further reactions
Acetyl-CoA <=> Acetyl phosphate. Acetyl-CoA + Orthophosphate <=> CoA + Acetyl phosphate (R00230, EC 2.3.1.8). Catalysed by phosphate acetyltransferase: pta (PQV94_11800).
Phosphoenolpyruvate => Pyruvate. ATP + Pyruvate <=> ADP + Phosphoenolpyruvate (R00200, EC 2.7.1.40). Catalysed by pyruvate kinase: pyk (PQV94_07725).
Acetyl-CoA + Formate <=> Pyruvate. Acetyl-CoA + Formate <=> CoA + Pyruvate (R00212, EC 2.3.1.54). Catalysed by formate C-acetyltransferase: pflB (PQV94_04975).
Pyruvate => Oxaloacetate. ATP + Pyruvate + HCO3- <=> ADP + Orthophosphate + Oxaloacetate (R00344, EC 6.4.1.1). Catalysed by pyruvate carboxylase: PQV94_06145.
Phosphoenolpyruvate => Pyruvate. Nucleoside triphosphate + Pyruvate <=> NDP + Phosphoenolpyruvate (R02320, EC 2.7.1.40). Catalysed by pyruvate kinase: pyk.
Acetaldehyde <=> Acetyl-CoA. Acetaldehyde + CoA + NAD+ <=> Acetyl-CoA + NADH + H+ (R00228, EC 1.2.1.10). Catalysed by acetaldehyde dehydrogenase / alcohol dehydrogenase: adhE (PQV94_09115).
Ethanol <=> Acetaldehyde. Ethanol + NAD+ <=> Acetaldehyde + NADH + H+ (R00754, EC 1.1.1.1). Catalysed by acetaldehyde dehydrogenase / alcohol dehydrogenase: adhE.

This pathway is Pyruvate metabolism - Microbacterium sp. Clip185.
KEGG pathway mcli00620
Class: Metabolism > Carbohydrate metabolism

Modules complete in this genome
Phosphate acetyltransferase-acetate kinase pathway, acetyl-CoA => acetate (M00579)
Pyruvate oxidation, pyruvate => acetyl-CoA (M00307)
